consensus_com (YunliEricHsieh/IMIC): Reactions with no subsystem (part 108 of 162)
Organism: an organism or community that the file does not name
46886 reactions and 11786 genes.

30167. MNXR111836_c14_r
   MNXM8 + MNXM10616 → MNXM1 + MNXM10 + MNXM2968  (cytosol_14)
   Genes: HLV39_RS02575 or HLV39_RS10545

30168. MNXR145748_c14
   MNXM1 + MNXM10 + MNXM738430 → H2O + MNXM8 + MNXM739756  (cytosol_14)
   Genes: HLV39_RS05990

30169. MNXR96237_c14
   H2O + MNXM8 + MNXM457 → 2 MNXM1 + MNXM10 + MNXM289  (cytosol_14)
   Genes: HLV39_RS13475

30170. MNXR104809_c14
   2 MNXM1 + 2 MNXM10 + MNXM617 → 2 MNXM8 + MNXM1103936  (cytosol_14)
   Genes: HLV39_RS05655 or HLV39_RS13115

30171. MNXR144590_c14
   MNXM1103936 + MNXM740461 → MNXM729302 + MNXM1102150 + MNXM731218  (cytosol_14)
   Genes: HLV39_RS14375

30172. MNXR188916_c14
   MNXM234 + MNXM1102150 → MNXM281 + MNXM257  (cytosol_14)
   Genes: HLV39_RS13110

30173. MNXR97804_c14
   MNXM3 + MNXM257 → MNXM40333 + MNXM152  (cytosol_14)
   Genes: HLV39_RS08580

30174. MNXR101937_c14
   MNXM3 + MNXM152 → MNXM40333 + MNXM394  (cytosol_14)
   Genes: HLV39_RS04345 or HLV39_RS13795

30175. MNXR97809_c14
   H2O + MNXM394 → MNXM1 + MNXM11 + MNXM257  (cytosol_14)
   Genes: HLV39_RS07375 or HLV39_RS13785

30176. MNXR188594_c14
   MNXM1 + MNXM1103557 → MNXM13 + MNXM1104823  (cytosol_14)
   Genes: HLV39_RS04720

30177. MNXR142617_c14
   MNXM1 + MNXM730308 → MNXM146251 + MNXM13  (cytosol_14)

30178. MNXR137939_c14
   H2O + MNXM146251 → MNXM730267  (cytosol_14)
   Genes: HLV39_RS05455

30179. MNXR151677_c14
   MNXM730267 → MNXM172 + MNXM23  (cytosol_14)

30180. MNXR145015_c14
   MNXM1 + MNXM738702 + MNXM172 → MNXM5 + MNXM728793  (cytosol_14)
   Genes: HLV39_RS00420 or HLV39_RS01365 or HLV39_RS08530 or HLV39_RS12500 or HLV39_RS13475 or HLV39_RS13930

30181. MNXR95711_c14
   MNXM5 + MNXM89612 → MNXM1 + MNXM738702 + MNXM435  (cytosol_14)
   Genes: HLV39_RS04640

30182. MNXR102201_c14
   MNXM1 + MNXM2195 → MNXM13 + MNXM1886  (cytosol_14)
   Genes: HLV39_RS13240 or HLV39_RS15025

30183. MNXR102203_c14
   0.5 MNXM735438 + MNXM1886 → MNXM1635  (cytosol_14)
   Genes: HLV39_RS00530

30184. MNXR109272_c14
   MNXM1 + MNXM738702 + MNXM735438 + MNXM1886 → H2O + MNXM5 + MNXM1635  (cytosol_14)
   Genes: HLV39_RS00580

30185. MNXR147145_c14
   H2O + MNXM5 + MNXM739946 → 2 MNXM1 + MNXM738702 + MNXM727604  (cytosol_14)
   Genes: HLV39_RS13930

30186. MNXR145847_c14
   MNXM1 + MNXM1024 + MNXM263 → MNXM13 + MNXM740468  (cytosol_14)

30187. MNXR145032_c14
   MNXM727276 + MNXM740468 → MNXM1277 + MNXM1104451  (cytosol_14)
   Genes: HLV39_RS04180 or HLV39_RS04185

30188. MNXR192595_c14
   MNXM1 + MNXM1104451 + MNXM1105937 → MNXM1105762 + MNXM13 + MNXM1104270  (cytosol_14)
   Genes: HLV39_RS00635 or HLV39_RS07040 or HLV39_RS10115 or HLV39_RS12775 or HLV39_RS12795 or HLV39_RS14045 or HLV39_RS13245

30189. MNXR154239_c14_r
   MNXM1105762 + MNXM1092710 → 2 MNXM1 + MNXM1105936 + MNXM1093998  (cytosol_14)
   Genes: HLV39_RS01875 or HLV39_RS07255

30190. MNXR160668_c14
   2 MNXM1 + H2O + MNXM1105936 + MNXM1093965 → MNXM1105762 + MNXM729302 + MNXM730221  (cytosol_14)
   Genes: HLV39_RS01420

30191. MNXR154240_c14_r
   MNXM1105762 + MNXM1091994 → 2 MNXM1 + MNXM1105936 + MNXM1091996  (cytosol_14)
   Genes: HLV39_RS01875

30192. MNXR105196_c14
   MNXM1105936 + MNXM733470 → MNXM1105762 + MNXM732308  (cytosol_14)
   Genes: HLV39_RS01875 or HLV39_RS10125 or HLV39_RS09925 or HLV39_RS09995 or HLV39_RS10085

30193. MNXR154241_c14_r
   MNXM1105762 + MNXM1091951 → 2 MNXM1 + MNXM1105936 + MNXM1091952  (cytosol_14)
   Genes: HLV39_RS01875

30194. MNXR188607_c14
   MNXM1 + MNXM738702 + MNXM735438 + MNXM1104563 → H2O + MNXM5 + MNXM2919  (cytosol_14)
   Genes: HLV39_RS10315 and HLV39_RS10310 and HLV39_RS10320 and HLV39_RS10330 and HLV39_RS10325

30195. MNXR103993_c14
   MNXM2919 → MNXM733467  (cytosol_14)
   Genes: HLV39_RS10285

30196. MNXR103993_c14_r
   MNXM733467 → MNXM2919  (cytosol_14)
   Genes: HLV39_RS10285

30197. MNXR106904_c14
   H2O + MNXM5 + MNXM577 → 2 MNXM1 + MNXM738702 + MNXM164  (cytosol_14)
   Genes: HLV39_RS01090

30198. MNXR100566_c14
   MNXM164 + MNXM811 → MNXM11 + MNXM2195  (cytosol_14)
   Genes: HLV39_RS01185

30199. MNXR145176_c14
   MNXM164 + MNXM726465 → MNXM1 + MNXM11 + MNXM733936  (cytosol_14)
   Genes: HLV39_RS01185

30200. MNXR103098_c14
   MNXM1 + MNXM730898 → MNXM13 + MNXM373  (cytosol_14)
   Genes: HLV39_RS01045

30201. MNXR151441_c14
   MNXM1 + MNXM737312 → H2O + MNXM13 + MNXM730221  (cytosol_14)
   Genes: HLV39_RS04760

30202. MNXR126234_c14_r
   MNXM741173 + MNXM730221 → MNXM20 + MNXM741664  (cytosol_14)
   Genes: HLV39_RS04755 or HLV39_RS04710 or HLV39_RS06440 or HLV39_RS13855

30203. MNXR95904_c14
   MNXM792 + MNXM20 → MNXM741173 + MNXM1410  (cytosol_14)
   Genes: HLV39_RS11480

30204. MNXR102248_c14
   H2O + MNXM8 + MNXM1410 → 2 MNXM1 + MNXM10 + MNXM1021  (cytosol_14)
   Genes: HLV39_RS08530

30205. MNXR188125_c14
   MNXM3 + MNXM727276 + MNXM1021 → MNXM9 + MNXM40333 + MNXM1104451  (cytosol_14)
   Genes: HLV39_RS04165

30206. MNXR145034_c14
   MNXM1277 + MNXM1104451 → MNXM1 + MNXM727276 + MNXM740469  (cytosol_14)
   Genes: HLV39_RS04180

30207. MNXR103229_c14
   MNXM1 + MNXM7659 → MNXM13 + MNXM733471  (cytosol_14)
   Genes: HLV39_RS07125

30208. MNXR103231_c14
   MNXM1 + MNXM7664 → MNXM13 + MNXM3693  (cytosol_14)
   Genes: HLV39_RS07125

30209. MNXR103233_c14
   MNXM1 + MNXM7660 → MNXM739592 + MNXM13  (cytosol_14)
   Genes: HLV39_RS07125

30210. MNXR188179_c14
   MNXM1 + MNXM73 + MNXM1103285 → MNXM23 + MNXM1103553  (cytosol_14)
   Genes: HLV39_RS08380

30211. MNXR188167_c14
   3 H2O + MNXM1103553 → 2 MNXM1 + MNXM11 + MNXM39 + MNXM1103734  (cytosol_14)
   Genes: HLV39_RS13075 or HLV39_RS14235

30212. MNXR162425_c14
   MNXM1 + MNXM73 + MNXM152 → MNXM23 + MNXM394  (cytosol_14)
   Genes: HLV39_RS08380

30213. MNXR106756_c14
   MNXM23 + MNXM1107904 → MNXM1106156 + MNXM46  (cytosol_14)
   Genes: HLV39_RS04835 or HLV39_RS07330

30214. MNXR146395_c14
   MNXM1106156 + MNXM1104082 → MNXM727276 + MNXM1104105  (cytosol_14)
   Genes: HLV39_RS04230 or HLV39_RS09985 or HLV39_RS10300 or HLV39_RS11605

30215. MNXR146395_c14_r
   MNXM727276 + MNXM1104105 → MNXM1106156 + MNXM1104082  (cytosol_14)
   Genes: HLV39_RS04230 or HLV39_RS09985 or HLV39_RS10300 or HLV39_RS11605

30216. MNXR189183_c14
   MNXM1106156 + MNXM1104495 → MNXM727276 + MNXM726584  (cytosol_14)
   Genes: HLV39_RS04230 or HLV39_RS09985 or HLV39_RS10300 or HLV39_RS11605

30217. MNXR189183_c14_r
   MNXM727276 + MNXM726584 → MNXM1106156 + MNXM1104495  (cytosol_14)
   Genes: HLV39_RS04230 or HLV39_RS09985 or HLV39_RS10300 or HLV39_RS11605

30218. MNXR188833_c14
   MNXM1106156 + MNXM1103837 → MNXM727276 + MNXM1104147  (cytosol_14)
   Genes: HLV39_RS04230 or HLV39_RS09985 or HLV39_RS10300 or HLV39_RS11605

30219. MNXR134477_c14
   MNXM727276 + MNXM1104147 → MNXM1106156 + MNXM726654  (cytosol_14)
   Genes: HLV39_RS04230 or HLV39_RS05650 or HLV39_RS10110 or HLV39_RS09930 or HLV39_RS09985 or HLV39_RS10090 or HLV39_RS10300 or HLV39_RS11605 or HLV39_RS12770 or HLV39_RS12785 and HLV39_RS09560

30220. MNXR102319_c14_r
   MNXM728294 + MNXM1106156 → MNXM727276 + MNXM148475  (cytosol_14)
   Genes: HLV39_RS12835 or HLV39_RS13840

30221. MNXR102319_c14
   MNXM727276 + MNXM148475 → MNXM728294 + MNXM1106156  (cytosol_14)
   Genes: HLV39_RS12835 or HLV39_RS13840

30222. MNXR106755_c14_r
   MNXM26 + MNXM1106156 → MNXM1104266 + MNXM1094052  (cytosol_14)

30223. MNXR147312_c14
   MNXM1094052 + MNXM726795 → MNXM1 + MNXM1106156 + MNXM731835  (cytosol_14)

30224. MNXR106756_c14_r
   MNXM1106156 + MNXM46 → MNXM23 + MNXM1107904  (cytosol_14)
   Genes: HLV39_RS04835 or HLV39_RS07330

30225. MNXR145926_c14
   MNXM1 + MNXM23 + MNXM1024 → MNXM13 + MNXM730605  (cytosol_14)
   Genes: HLV39_RS00065 and HLV39_RS06575 and HLV39_RS06570

30226. MNXR189782_c14
   MNXM727276 + MNXM730605 → MNXM1104266 + MNXM1277  (cytosol_14)
   Genes: HLV39_RS00060

30227. MNXR111417_c14
   MNXM1 + MNXM1104266 + MNXM5523 → MNXM26 + MNXM738113  (cytosol_14)
   Genes: HLV39_RS01900

30228. MNXR189032_c14
   MNXM3 + MNXM26 → MNXM11 + MNXM1103443  (cytosol_14)
   Genes: HLV39_RS08040 or HLV39_RS09890 or HLV39_RS11160 or HLV39_RS12835 or HLV39_RS13840

30229. MNXR189030_c14
   MNXM727276 + MNXM1103443 → MNXM1 + MNXM728294 + MNXM1104266  (cytosol_14)
   Genes: HLV39_RS08040 or HLV39_RS09890 or HLV39_RS11160 or HLV39_RS12835 or HLV39_RS13840

30230. MNXR111474_c14
   MNXM1104266 + MNXM738499 → MNXM727276 + MNXM731117  (cytosol_14)
   Genes: HLV39_RS04230 or HLV39_RS05650 or HLV39_RS10110 or HLV39_RS09930 or HLV39_RS09985 or HLV39_RS10090 or HLV39_RS10300 or HLV39_RS11605 or HLV39_RS12770 or HLV39_RS12785 and HLV39_RS09560

30231. MNXR190507_c14
   MNXM727276 + MNXM1104572 → MNXM1104266 + MNXM1106160  (cytosol_14)
   Genes: HLV39_RS04230 or HLV39_RS11605

30232. MNXR111478_c14
   MNXM1104266 + MNXM738494 → MNXM727276 + MNXM731112  (cytosol_14)
   Genes: HLV39_RS04230 or HLV39_RS05650 or HLV39_RS10110 or HLV39_RS09930 or HLV39_RS09985 or HLV39_RS10090 or HLV39_RS10300 or HLV39_RS11605 or HLV39_RS12770 or HLV39_RS12785 and HLV39_RS09560

30233. MNXR190503_c14
   MNXM727276 + MNXM1103776 → MNXM1104266 + MNXM1104435  (cytosol_14)
   Genes: HLV39_RS04230

30234. MNXR111482_c14
   MNXM1104266 + MNXM731086 → MNXM727276 + MNXM731107  (cytosol_14)
   Genes: HLV39_RS04230 or HLV39_RS05650 or HLV39_RS10110 or HLV39_RS09930 or HLV39_RS09985 or HLV39_RS10090 or HLV39_RS10300 or HLV39_RS11605 or HLV39_RS12770 or HLV39_RS12785 and HLV39_RS09560

30235. MNXR190557_c14
   H2O + MNXM727276 → 2 MNXM1 + MNXM1103458 + MNXM373  (cytosol_14)
   Genes: HLV39_RS11570

30236. MNXR190736_c14
   H2O + MNXM1103458 → MNXM728294 + MNXM9  (cytosol_14)
   Genes: HLV39_RS07675 or HLV39_RS10175

30237. MNXR154172_c14_r
   MNXM728294 + MNXM1104266 → MNXM727276 + MNXM1092494  (cytosol_14)
   Genes: HLV39_RS12835 or HLV39_RS13840

30238. MNXR154381_c14
   MNXM3 + MNXM727276 + MNXM1092438 → MNXM11 + MNXM728294 + MNXM4928  (cytosol_14)
   Genes: HLV39_RS02910 or HLV39_RS06845

30239. MNXR162543_c14
   H2O + MNXM4928 → MNXM1 + MNXM727276 + MNXM1092438  (cytosol_14)
   Genes: HLV39_RS01170

30240. MNXR162567_c14
   MNXM1 + MNXM738702 + MNXM1091873 → MNXM5 + MNXM1092429  (cytosol_14)

30241. MNXR162534_c14
   MNXM1092429 → H2O + MNXM1092831  (cytosol_14)
   Genes: HLV39_RS09945

30242. MNXR156112_c14_r
   H2O + MNXM1092831 → MNXM1091781  (cytosol_14)
   Genes: HLV39_RS04235 or HLV39_RS03725

30243. MNXR156112_c14
   MNXM1091781 → H2O + MNXM1092831  (cytosol_14)
   Genes: HLV39_RS04235 or HLV39_RS03725

30244. MNXR162534_c14_r
   H2O + MNXM1092831 → MNXM1092429  (cytosol_14)
   Genes: HLV39_RS09945

30245. MNXR162558_c14
   H2O + MNXM1092429 → MNXM1 + MNXM727276 + MNXM1092430  (cytosol_14)
   Genes: HLV39_RS01170

30246. MNXR154382_c14
   MNXM3 + MNXM727276 + MNXM1092430 → MNXM11 + MNXM728294 + MNXM1092429  (cytosol_14)
   Genes: HLV39_RS02910 or HLV39_RS06845

30247. MNXR162567_c14_r
   MNXM5 + MNXM1092429 → MNXM1 + MNXM738702 + MNXM1091873  (cytosol_14)

30248. MNXR188820_c14
   MNXM1 + MNXM3 + MNXM58 → MNXM11 + MNXM1103086  (cytosol_14)
   Genes: HLV39_RS07315 and HLV39_RS07320

30249. MNXR190488_c14
   MNXM3 + MNXM1103086 → MNXM1 + MNXM40333 + MNXM1104555  (cytosol_14)
   Genes: HLV39_RS07315 or (HLV39_RS07315 and HLV39_RS07320)

30250. MNXR145903_c14
   MNXM741334 + MNXM1104555 → 2 MNXM1 + MNXM1103458 + MNXM729076 + MNXM726339  (cytosol_14)
   Genes: HLV39_RS02960 or HLV39_RS14990 or (HLV39_RS00075 and HLV39_RS02960) or (HLV39_RS02960 and HLV39_RS14990)

30251. MNXR188836_c14
   MNXM1 + MNXM3 + MNXM2282 → MNXM11 + MNXM1103323  (cytosol_14)
   Genes: HLV39_RS07315 and HLV39_RS07320

30252. MNXR190609_c14
   MNXM3 + MNXM1103323 → MNXM1 + MNXM40333 + MNXM1103360  (cytosol_14)
   Genes: HLV39_RS07315 and HLV39_RS07320

30253. MNXR154426_c14
   MNXM1103360 + MNXM741334 → 2 MNXM1 + MNXM1103458 + MNXM1157 + MNXM729076  (cytosol_14)
   Genes: HLV39_RS02960 or (HLV39_RS00075 and HLV39_RS02960) or (HLV39_RS02960 and HLV39_RS14990)

30254. MNXR134373_c14_r
   2 MNXM1 + 4 MNXM738702 + MNXM1157 → 3 H2O + 4 MNXM5 + MNXM741486  (cytosol_14)
   Genes: HLV39_RS09485 and HLV39_RS09490

30255. MNXR100336_c14
   MNXM5 + MNXM732052 → MNXM1 + MNXM738702 + MNXM392  (cytosol_14)
   Genes: HLV39_RS06055

30256. MNXR104378_c14
   MNXM1 + MNXM738702 + MNXM611 → MNXM5 + MNXM602  (cytosol_14)
   Genes: HLV39_RS11310

30257. MNXR106982_c14
   H2O + MNXM5 + MNXM371 → 2 MNXM1 + MNXM738702 + MNXM217  (cytosol_14)
   Genes: HLV39_RS01090

30258. MNXR104614_c14
   4 MNXM1 + MNXM1104774 + MNXM217 → MNXM25 + MNXM732898  (cytosol_14)

30259. MNXR188878_c14
   MNXM3 + MNXM727276 + MNXM25 → MNXM9 + MNXM1104774 + MNXM40333  (cytosol_14)
   Genes: HLV39_RS01900 or (HLV39_RS04170 and HLV39_RS04165)

30260. MNXR188241_c14
   MNXM1104774 + MNXM353 → MNXM727276 + MNXM820  (cytosol_14)
   Genes: HLV39_RS15195

30261. MNXR154383_c14
   MNXM3 + MNXM727276 + MNXM1092442 → MNXM11 + MNXM728294 + MNXM4926  (cytosol_14)
   Genes: HLV39_RS02910 or HLV39_RS06845

30262. MNXR128125_c14
   MNXM4926 → H2O + MNXM1104661  (cytosol_14)
   Genes: HLV39_RS09945

30263. MNXR192388_c14_r
   MNXM1104661 + MNXM1105762 → MNXM1105936 + MNXM1104435  (cytosol_14)
   Genes: HLV39_RS01255 or HLV39_RS01875 or HLV39_RS07260 or HLV39_RS10125 or HLV39_RS09955 or HLV39_RS09925 or HLV39_RS09995 or HLV39_RS10085

30264. MNXR190982_c14
   H2O + MNXM1104435 → MNXM1 + MNXM727276 + MNXM402  (cytosol_14)
   Genes: HLV39_RS01170

30265. MNXR104650_c14
   5 MNXM1 + 3 MNXM738702 + MNXM726339 → 3 H2O + 3 MNXM5 + MNXM124865  (cytosol_14)
   Genes: HLV39_RS03225 or HLV39_RS09490 or (HLV39_RS03535 and HLV39_RS03225)

30266. MNXR152923_c14
   MNXM124865 + MNXM739518 → MNXM1 + MNXM26 + MNXM123  (cytosol_14)
   Genes: HLV39_RS03115 or HLV39_RS08745 or HLV39_RS13335

30267. MNXR106902_c14
   H2O + MNXM123 → MNXM1 + MNXM729302 + MNXM159 + MNXM124865  (cytosol_14)
   Genes: HLV39_RS03115 or HLV39_RS08745 or HLV39_RS13335

30268. MNXR97007_c14
   MNXM418 + MNXM124865 → MNXM26 + MNXM738068  (cytosol_14)
   Genes: HLV39_RS13770

30269. MNXR190492_c14
   MNXM1103802 + MNXM26 → MNXM1104266 + MNXM729595  (cytosol_14)
   Genes: HLV39_RS01900

30270. MNXR111520_c14
   MNXM1104266 + MNXM1104405 → MNXM727276 + MNXM91783  (cytosol_14)
   Genes: HLV39_RS04230 or HLV39_RS05650 or HLV39_RS10110 or HLV39_RS09930 or HLV39_RS09985 or HLV39_RS10090 or HLV39_RS10300 or HLV39_RS11605 or HLV39_RS12770 or HLV39_RS12785 and HLV39_RS09560

30271. MNXR154384_c14
   MNXM3 + MNXM727276 + MNXM1092439 → MNXM11 + MNXM728294 + MNXM6020  (cytosol_14)
   Genes: HLV39_RS02910 or HLV39_RS06845

30272. MNXR162530_c14
   MNXM6020 → H2O + MNXM1092825  (cytosol_14)
   Genes: HLV39_RS09945

30273. MNXR156102_c14_r
   H2O + MNXM1092825 → MNXM1091778  (cytosol_14)
   Genes: HLV39_RS04235 or HLV39_RS03725

30274. MNXR156102_c14
   MNXM1091778 → H2O + MNXM1092825  (cytosol_14)
   Genes: HLV39_RS04235 or HLV39_RS03725

30275. MNXR162530_c14_r
   H2O + MNXM1092825 → MNXM6020  (cytosol_14)
   Genes: HLV39_RS09945

30276. MNXR162545_c14
   H2O + MNXM6020 → MNXM1 + MNXM727276 + MNXM1092439  (cytosol_14)
   Genes: HLV39_RS01170

30277. MNXR104719_c14
   MNXM1 + MNXM737997 → MNXM13 + MNXM732052  (cytosol_14)
   Genes: HLV39_RS13870

30278. MNXR107151_c14
   MNXM5 + MNXM732052 → MNXM1 + MNXM738702 + MNXM475  (cytosol_14)
   Genes: HLV39_RS04220

30279. MNXR188922_c14
   MNXM1 + MNXM1101289 + MNXM960 → MNXM11 + MNXM662  (cytosol_14)
   Genes: HLV39_RS15595

30280. MNXR104907_c14
   MNXM3 + MNXM662 → MNXM40333 + MNXM256  (cytosol_14)
   Genes: HLV39_RS01375 or HLV39_RS14220

30281. MNXR145675_c14
   MNXM1 + MNXM256 + MNXM732866 → MNXM13 + MNXM739354  (cytosol_14)
   Genes: HLV39_RS06575 and HLV39_RS06570

30282. MNXR142260_c14
   MNXM1024 + MNXM739354 → MNXM256 + MNXM740145  (cytosol_14)
   Genes: HLV39_RS06575 and HLV39_RS06570

30283. MNXR145679_c14
   MNXM1 + MNXM256 + MNXM404 → MNXM13 + MNXM739428  (cytosol_14)
   Genes: HLV39_RS06575 and HLV39_RS06570

30284. MNXR144603_c14
   MNXM1024 + MNXM739428 → MNXM256 + MNXM730790  (cytosol_14)
   Genes: HLV39_RS06575 and HLV39_RS06570

30285. MNXR145677_c14
   MNXM1 + MNXM256 + MNXM1103447 → MNXM13 + MNXM739352  (cytosol_14)
   Genes: HLV39_RS06575 and HLV39_RS06570

30286. MNXR142264_c14
   MNXM1024 + MNXM739352 → MNXM256 + MNXM738205  (cytosol_14)
   Genes: HLV39_RS06575 and HLV39_RS06570

30287. MNXR154211_c14_r
   MNXM256 + MNXM730606 → MNXM1024 + MNXM148281  (cytosol_14)
   Genes: HLV39_RS00065

30288. MNXR152937_c14
   MNXM1 + MNXM20 + MNXM1024 → MNXM13 + MNXM735017  (cytosol_14)
   Genes: HLV39_RS04185

30289. MNXR152934_c14_r
   MNXM727276 + MNXM735017 → MNXM1104774 + MNXM1277  (cytosol_14)
   Genes: HLV39_RS04180

30290. MNXR152934_c14
   MNXM1104774 + MNXM1277 → MNXM727276 + MNXM735017  (cytosol_14)
   Genes: HLV39_RS04180

30291. MNXR154385_c14
   MNXM3 + MNXM727276 + MNXM1092441 → MNXM11 + MNXM728294 + MNXM1092440  (cytosol_14)
   Genes: HLV39_RS02910 or HLV39_RS06845

30292. MNXR162533_c14
   MNXM1092440 → H2O + MNXM1092821  (cytosol_14)
   Genes: HLV39_RS09945

30293. MNXR156111_c14_r
   H2O + MNXM1092821 → MNXM1091775  (cytosol_14)
   Genes: HLV39_RS04235 or HLV39_RS03725

30294. MNXR156111_c14
   MNXM1091775 → H2O + MNXM1092821  (cytosol_14)
   Genes: HLV39_RS04235 or HLV39_RS03725

30295. MNXR162533_c14_r
   H2O + MNXM1092821 → MNXM1092440  (cytosol_14)
   Genes: HLV39_RS09945

30296. MNXR162546_c14
   H2O + MNXM1092440 → MNXM1 + MNXM727276 + MNXM1092441  (cytosol_14)
   Genes: HLV39_RS01170

30297. MNXR163018_c14
   MNXM1 + 2 MNXM738702 + MNXM1094296 → H2O + 2 MNXM5 + MNXM1091955  (cytosol_14)
   Genes: HLV39_RS01920 or HLV39_RS15395

30298. MNXR191204_c14
   MNXM5 + MNXM89661 → MNXM1 + MNXM738702 + MNXM1093495  (cytosol_14)
   Genes: HLV39_RS11155

30299. MNXR105305_c14
   MNXM1 + MNXM1093495 → MNXM13 + MNXM20  (cytosol_14)
   Genes: HLV39_RS11155

30300. MNXR192556_c14
   MNXM20 + MNXM1108206 → MNXM741173 + MNXM46  (cytosol_14)
   Genes: HLV39_RS00855 or HLV39_RS04710 or HLV39_RS06440 or HLV39_RS13855

30301. MNXR103099_c14
   MNXM3 + MNXM46 → MNXM40333 + MNXM13 + MNXM73  (cytosol_14)
   Genes: HLV39_RS01680

30302. MNXR146318_c14
   MNXM40333 + MNXM741333 → H2O + MNXM729075 + MNXM735047  (cytosol_14)
   Genes: HLV39_RS13580 or HLV39_RS13225

30303. MNXR145126_c14
   MNXM729075 + 2 MNXM490899 → MNXM741333 + MNXM729383  (cytosol_14)
   Genes: HLV39_RS13580 or HLV39_RS13225

30304. MNXR191861_c14
   MNXM729383 + MNXM727871 → 2 MNXM490899 + MNXM1108062  (cytosol_14)
   Genes: HLV39_RS14200

30305. MNXR100446_c14
   MNXM732620 + 2 MNXM490899 → 2 H2O + MNXM729383  (cytosol_14)
   Genes: HLV39_RS08230

30306. MNXR145133_c14
   MNXM729383 + MNXM727373 → 2 MNXM490899 + MNXM727363  (cytosol_14)

30307. MNXR145135_c14
   MNXM1105732 + MNXM490899 → MNXM683 + MNXM1105815  (cytosol_14)
   Genes: HLV39_RS04780

30308. MNXR152170_c14
   MNXM1105815 → MNXM1105732 + MNXM722719  (cytosol_14)

30309. MNXR105217_c14
   MNXM1105732 + MNXM732866 → MNXM23 + MNXM199  (cytosol_14)
   Genes: HLV39_RS05025

30310. MNXR96230_c14
   MNXM20 + MNXM199 → MNXM741173 + MNXM732866  (cytosol_14)
   Genes: HLV39_RS07030

30311. MNXR188587_c14
   MNXM727276 + MNXM8 + MNXM732866 → MNXM10 + MNXM13 + MNXM1104531  (cytosol_14)
   Genes: HLV39_RS03810

30312. MNXR112661_c14
   MNXM1 + MNXM10 + MNXM10331 → MNXM8 + MNXM14287  (cytosol_14)
   Genes: HLV39_RS00420 or HLV39_RS00495 or HLV39_RS01365 or HLV39_RS05430 or HLV39_RS06605 or HLV39_RS08530 or HLV39_RS12500 or HLV39_RS13475

30313. MNXR96697_c14
   MNXM8 + MNXM90 → MNXM1 + MNXM10 + MNXM457  (cytosol_14)
   Genes: HLV39_RS03915 or HLV39_RS15985

30314. MNXR177561_c14
   MNXM1 + MNXM10 + MNXM745 → H2O + MNXM8 + MNXM444  (cytosol_14)
   Genes: HLV39_RS05955 and HLV39_RS11455

30315. MNXR152685_c14
   H2O + MNXM8 + MNXM730492 → 2 MNXM1 + MNXM10 + MNXM727086  (cytosol_14)
   Genes: HLV39_RS05430

30316. MNXR182037_c14
   MNXM1 + MNXM10 + MNXM17203 → MNXM8 + MNXM8527  (cytosol_14)
   Genes: HLV39_RS14850

30317. MNXR122713_c14
   MNXM1102072 + MNXM8527 → MNXM1 + MNXM1102167 + MNXM7517  (cytosol_14)
   Genes: HLV39_RS00520

30318. MNXR163020_c14
   MNXM1 + 2 MNXM738702 + MNXM1094296 → H2O + 2 MNXM5 + MNXM1091699  (cytosol_14)
   Genes: HLV39_RS01920 or HLV39_RS15395

30319. MNXR94991_c14
   H2O + MNXM5 + MNXM422 → 2 MNXM1 + MNXM738702 + MNXM192  (cytosol_14)
   Genes: HLV39_RS00420 or HLV39_RS00495 or HLV39_RS01365 or HLV39_RS05430 or HLV39_RS06605 or HLV39_RS08530 or HLV39_RS12500 or HLV39_RS13475 or HLV39_RS13930 or HLV39_RS14040

30320. MNXR95133_c14_r
   MNXM192 + MNXM1107769 → H2O + MNXM56612  (cytosol_14)
   Genes: HLV39_RS12580

30321. MNXR95133_c14
   H2O + MNXM56612 → MNXM192 + MNXM1107769  (cytosol_14)
   Genes: HLV39_RS12580

30322. MNXR145207_c14_r
   MNXM1107769 + MNXM144 → H2O + MNXM726951  (cytosol_14)
   Genes: HLV39_RS12580

30323. MNXR145207_c14
   H2O + MNXM726951 → MNXM1107769 + MNXM144  (cytosol_14)
   Genes: HLV39_RS12580

30324. MNXR112807_c14
   MNXM3 + MNXM144 + MNXM2583 → 2 MNXM1 + MNXM11 + MNXM728294 + MNXM735771  (cytosol_14)
   Genes: HLV39_RS15525

30325. MNXR163022_c14
   MNXM1 + MNXM738702 + 2 MNXM1094296 → MNXM5 + 2 MNXM1094298  (cytosol_14)
   Genes: HLV39_RS01920

30326. MNXR163023_c14
   MNXM1 + MNXM738702 + 2 MNXM1094298 → MNXM5 + 2 MNXM1094297  (cytosol_14)
   Genes: HLV39_RS01920

30327. MNXR191429_c14
   MNXM5 + MNXM733896 → MNXM1 + MNXM738702 + MNXM734122  (cytosol_14)
   Genes: HLV39_RS09960

30328. MNXR105091_c14
   2 MNXM1 + H2O + MNXM733673 → MNXM13 + 2 MNXM729302 + MNXM69  (cytosol_14)

30329. MNXR100304_c14
   H2O + MNXM8 + MNXM69 → 2 MNXM1 + MNXM10 + MNXM291  (cytosol_14)
   Genes: HLV39_RS05430 or HLV39_RS13930

30330. MNXR182050_c14
   MNXM1 + MNXM10 + MNXM727389 → MNXM8 + MNXM7517  (cytosol_14)
   Genes: HLV39_RS14850

30331. MNXR153602_c14
   MNXM737340 + MNXM7517 → MNXM25 + MNXM727389  (cytosol_14)
   Genes: HLV39_RS04195

30332. MNXR188882_c14
   MNXM727276 + MNXM25 + MNXM1103553 → MNXM9 + MNXM1104774 + MNXM1103285  (cytosol_14)
   Genes: HLV39_RS04170 and HLV39_RS04165

30333. MNXR146320_c14
   MNXM1103285 + MNXM741334 → H2O + MNXM729076 + MNXM436  (cytosol_14)
   Genes: HLV39_RS04530 or HLV39_RS14990 or (HLV39_RS02210 and HLV39_RS02215) or (HLV39_RS00075 and HLV39_RS02210 and HLV39_RS02215) or (HLV39_RS02210 and HLV39_RS02215 and HLV39_RS14990)

30334. MNXR96118_c14
   MNXM3 + MNXM436 → MNXM40333 + MNXM344  (cytosol_14)
   Genes: HLV39_RS04345 or HLV39_RS13795

30335. MNXR145803_c14
   H2O + MNXM344 → MNXM1 + MNXM11 + MNXM736654  (cytosol_14)
   Genes: HLV39_RS13065 or HLV39_RS13785

30336. MNXR105140_c14
   4 MNXM1 + MNXM414 → 4 MNXM13 + MNXM735625  (cytosol_14)
   Genes: HLV39_RS14265

30337. MNXR96883_c14
   2 MNXM1 + 2 MNXM735438 + MNXM735625 → 2 MNXM13 + 2 MNXM732620 + MNXM351  (cytosol_14)
   Genes: HLV39_RS11315

30338. MNXR146109_c14
   1.5 MNXM735438 + MNXM351 → 3 H2O + MNXM1108136  (cytosol_14)
   Genes: HLV39_RS03030 or HLV39_RS13410 or HLV39_RS15035 or HLV39_RS15605

30339. MNXR99471_c14
   MNXM1108136 + MNXM726711 → 2 MNXM1 + MNXM249  (cytosol_14)
   Genes: HLV39_RS03295

30340. MNXR151780_c14
   4 MNXM1 + MNXM735438 + 4 MNXM731962 → 2 H2O + 4 MNXM731953  (cytosol_14)
   Genes: HLV39_RS08275 or HLV39_RS10370 or HLV39_RS10410 and HLV39_RS11250

30341. MNXR151777_c14
   2 MNXM1094289 + 2 MNXM731953 → 2 MNXM1 + MNXM1781 + 2 MNXM731962  (cytosol_14)
   Genes: HLV39_RS03740 or HLV39_RS10430

30342. MNXR102243_c14
   MNXM1 + MNXM20 → MNXM13 + MNXM172  (cytosol_14)
   Genes: HLV39_RS12760 or HLV39_RS15705

30343. MNXR145013_c14
   MNXM1 + MNXM10 + MNXM172 → MNXM8 + MNXM728793  (cytosol_14)
   Genes: HLV39_RS00420 or HLV39_RS01365 or HLV39_RS08530 or HLV39_RS12500 or HLV39_RS13475 or HLV39_RS13930

30344. MNXR112714_c14
   MNXM3 + MNXM727276 + MNXM728793 → MNXM1 + MNXM11 + MNXM728294 + MNXM2334  (cytosol_14)
   Genes: HLV39_RS06845 or HLV39_RS08535 or HLV39_RS12705

30345. MNXR106446_c14
   2 MNXM1 + MNXM735438 + MNXM291 → 2 MNXM13 + MNXM732620  (cytosol_14)
   Genes: HLV39_RS11025

30346. MNXR189721_c14
   MNXM732620 + MNXM738804 → H2O + MNXM1106045  (cytosol_14)
   Genes: none (spontaneous)

30347. MNXR145590_c14
   MNXM741334 + MNXM1106045 → H2O + MNXM729076 + MNXM738804  (cytosol_14)
   Genes: HLV39_RS00075 or HLV39_RS00475 or HLV39_RS11455 or HLV39_RS14990 or (HLV39_RS00475 and HLV39_RS14990) or (HLV39_RS11455 and HLV39_RS14990)

30348. MNXR188373_c14
   H2O + MNXM3 + MNXM738804 → MNXM11 + MNXM9 + MNXM1102072  (cytosol_14)
   Genes: HLV39_RS06135

30349. MNXR108440_c14
   MNXM1102072 + MNXM92324 → MNXM1102167 + MNXM92449  (cytosol_14)
   Genes: HLV39_RS01810 or HLV39_RS08945 or HLV39_RS08305

30350. MNXR135741_c14
   2 MNXM1102072 + MNXM1945 → 3 MNXM1 + 2 MNXM1102167 + MNXM736946  (cytosol_14)
   Genes: HLV39_RS08975

30351. MNXR191197_c14
   2 MNXM1 + 2 MNXM1107908 → MNXM735438 + MNXM732620  (cytosol_14)
   Genes: HLV39_RS09605

30352. MNXR138590_c14
   MNXM732620 + MNXM738804 → H2O + MNXM2245  (cytosol_14)
   Genes: none (spontaneous)

30353. MNXR151715_c14
   MNXM741334 + MNXM2245 → H2O + MNXM729076 + MNXM738804  (cytosol_14)
   Genes: HLV39_RS00470 or HLV39_RS00075 or HLV39_RS00475 or HLV39_RS14990 or (HLV39_RS00470 and HLV39_RS14990)

30354. MNXR101474_c14
   H2O + MNXM738804 → MNXM729302 + MNXM159 + MNXM652  (cytosol_14)
   Genes: HLV39_RS08745

30355. MNXR105294_c14
   MNXM159 + MNXM148281 → MNXM726902 + MNXM256  (cytosol_14)
   Genes: HLV39_RS12765 and HLV39_RS12760

30356. MNXR146793_c14_r
   MNXM256 + MNXM735017 → MNXM1024 + MNXM3480  (cytosol_14)
   Genes: HLV39_RS04185

30357. MNXR152648_c14
   MNXM1 + MNXM1024 + MNXM732866 → MNXM13 + MNXM740145  (cytosol_14)
   Genes: HLV39_RS06575 and HLV39_RS06570

30358. MNXR153363_c14_r
   MNXM727276 + MNXM740145 → MNXM1104531 + MNXM1277  (cytosol_14)
   Genes: HLV39_RS06565

30359. MNXR153363_c14
   MNXM1104531 + MNXM1277 → MNXM727276 + MNXM740145  (cytosol_14)
   Genes: HLV39_RS06565

30360. MNXR154386_c14
   MNXM3 + MNXM727276 + MNXM1092471 → MNXM11 + MNXM728294 + MNXM162724  (cytosol_14)
   Genes: HLV39_RS02910 or HLV39_RS06845

30361. MNXR162537_c14
   MNXM162724 → H2O + MNXM1104173  (cytosol_14)
   Genes: HLV39_RS09945

30362. MNXR152821_c14_r
   MNXM1 + MNXM10 + MNXM1104173 → MNXM8 + MNXM1104283  (cytosol_14)
   Genes: HLV39_RS01255 or HLV39_RS07040

30363. MNXR192391_c14
   MNXM1 + MNXM1104283 + MNXM1105937 → MNXM1105762 + MNXM1104173  (cytosol_14)
   Genes: HLV39_RS02510 or HLV39_RS06885 or HLV39_RS07255 or HLV39_RS07260 or HLV39_RS08525 or HLV39_RS09925 or HLV39_RS10085

30364. MNXR192390_c14_r
   MNXM1105762 + MNXM1104173 → MNXM1105936 + MNXM1104283  (cytosol_14)
   Genes: HLV39_RS01255 or HLV39_RS01875 or HLV39_RS07260 or HLV39_RS10125 or HLV39_RS09955 or HLV39_RS09925 or HLV39_RS09995 or HLV39_RS10085

30365. MNXR152835_c14
   MNXM735438 + MNXM1104283 → MNXM732620 + MNXM1104173  (cytosol_14)
   Genes: HLV39_RS10115

30366. MNXR96940_c14_r
   MNXM1104173 → MNXM2290  (cytosol_14)
   Genes: HLV39_RS04235 or HLV39_RS14050

30367. MNXR96940_c14
   MNXM2290 → MNXM1104173  (cytosol_14)
   Genes: HLV39_RS04235 or HLV39_RS14050

30368. MNXR155395_c14_r
   MNXM1104173 → MNXM1094270  (cytosol_14)

30369. MNXR155395_c14
   MNXM1094270 → MNXM1104173  (cytosol_14)

30370. MNXR105373_c14_r
   H2O + MNXM1104173 → MNXM1104726  (cytosol_14)
   Genes: HLV39_RS04235 or HLV39_RS03725 or HLV39_RS14050

30371. MNXR105373_c14
   MNXM1104726 → H2O + MNXM1104173  (cytosol_14)
   Genes: HLV39_RS04235 or HLV39_RS03725 or HLV39_RS14050

30372. MNXR162537_c14_r
   H2O + MNXM1104173 → MNXM162724  (cytosol_14)
   Genes: HLV39_RS09945

30373. MNXR162547_c14
   H2O + MNXM162724 → MNXM1 + MNXM727276 + MNXM1092471  (cytosol_14)
   Genes: HLV39_RS01170

30374. MNXR138981_c14
   MNXM1 + MNXM727871 → MNXM731654  (cytosol_14)
   Genes: HLV39_RS01885 or HLV39_RS01880

30375. MNXR95958_c14
   MNXM1 + MNXM696 → H2O + MNXM13 + MNXM741664  (cytosol_14)
   Genes: HLV39_RS04760

30376. MNXR160665_c14
   MNXM741664 → 2 MNXM1 + MNXM1093965  (cytosol_14)

30377. MNXR160665_c14_r
   2 MNXM1 + MNXM1093965 → MNXM741664  (cytosol_14)

30378. MNXR126234_c14
   MNXM20 + MNXM741664 → MNXM741173 + MNXM730221  (cytosol_14)
   Genes: HLV39_RS04755 or HLV39_RS04710 or HLV39_RS06440 or HLV39_RS13855

30379. MNXR189610_c14_r
   MNXM728337 + MNXM730221 → MNXM1103447 + MNXM741664  (cytosol_14)
   Genes: HLV39_RS13855

30380. MNXR189610_c14
   MNXM1103447 + MNXM741664 → MNXM728337 + MNXM730221  (cytosol_14)
   Genes: HLV39_RS13855

30381. MNXR100816_c14
   H2O + MNXM8 + MNXM728337 → MNXM1 + MNXM10 + MNXM729302 + MNXM94056  (cytosol_14)
   Genes: HLV39_RS06785

30382. MNXR184115_c14
   MNXM1 + MNXM10 + MNXM735910 → MNXM8 + MNXM26720  (cytosol_14)
   Genes: HLV39_RS12615

30383. MNXR155356_c14
   MNXM8 + MNXM1105737 → MNXM1 + MNXM10 + MNXM1092867  (cytosol_14)

30384. MNXR120673_c14
   MNXM10 + MNXM1102072 + MNXM1105983 → MNXM1 + MNXM9 + MNXM8 + MNXM1103313 + MNXM729302 + MNXM39 + MNXM738804 + MNXM1105099  (cytosol_14)
   Genes: HLV39_RS14405

30385. MNXR191146_c14
   MNXM1108016 + MNXM1105099 → MNXM1 + MNXM274 + MNXM7577  (cytosol_14)
   Genes: HLV39_RS10765

30386. MNXR106703_c14
   MNXM1 + MNXM738702 + MNXM735438 + MNXM320 → H2O + MNXM5 + MNXM731896  (cytosol_14)
   Genes: HLV39_RS05395

30387. MNXR134314_c14
   MNXM5 + MNXM602 → MNXM1 + MNXM738702 + MNXM114461  (cytosol_14)
   Genes: HLV39_RS11310

30388. MNXR134314_c14_r
   MNXM1 + MNXM738702 + MNXM114461 → MNXM5 + MNXM602  (cytosol_14)
   Genes: HLV39_RS11310

30389. MNXR152945_c14
   H2O + MNXM5 + MNXM473 → MNXM1 + MNXM738702 + MNXM737266  (cytosol_14)
   Genes: HLV39_RS00420 or HLV39_RS00495 or HLV39_RS05430 or HLV39_RS08530 or HLV39_RS12500 or HLV39_RS13475 or HLV39_RS13930

30390. MNXR99877_c14
   MNXM1 + MNXM738702 + MNXM77 → MNXM5 + MNXM66  (cytosol_14)
   Genes: HLV39_RS03345

30391. MNXR107662_c14
   MNXM5 + MNXM1686 → MNXM1 + MNXM738702 + MNXM518  (cytosol_14)
   Genes: HLV39_RS04640

30392. MNXR192572_c14
   MNXM1 + MNXM1105740 → MNXM13 + MNXM159  (cytosol_14)
   Genes: HLV39_RS04835 or HLV39_RS05490 or HLV39_RS07330 and HLV39_RS04830 or HLV39_RS05490 or HLV39_RS05495

30393. MNXR109104_c14_r
   MNXM729302 + MNXM159 + MNXM1093360 → H2O + MNXM1676  (cytosol_14)
   Genes: HLV39_RS03115 or HLV39_RS08745 or HLV39_RS13335

30394. MNXR109104_c14
   H2O + MNXM1676 → MNXM729302 + MNXM159 + MNXM1093360  (cytosol_14)
   Genes: HLV39_RS03115 or HLV39_RS08745 or HLV39_RS13335

30395. MNXR104315_c14_r
   MNXM729302 + MNXM159 + MNXM732923 → H2O + MNXM731932  (cytosol_14)
   Genes: HLV39_RS03115 or HLV39_RS08745 or HLV39_RS13335

30396. MNXR104315_c14
   H2O + MNXM731932 → MNXM729302 + MNXM159 + MNXM732923  (cytosol_14)
   Genes: HLV39_RS03115 or HLV39_RS08745 or HLV39_RS13335

30397. MNXR188487_c14
   MNXM3 + MNXM729302 + MNXM1103300 → MNXM1 + MNXM11 + MNXM728294 + MNXM8  (cytosol_14)
   Genes: HLV39_RS15675

30398. MNXR191945_c14
   MNXM1 + MNXM738702 + MNXM1108073 → MNXM5 + MNXM9 + MNXM739946  (cytosol_14)
   Genes: HLV39_RS09105 or HLV39_RS09105

30399. MNXR95016_c14
   H2O + MNXM5 + MNXM479 → 2 MNXM1 + MNXM738702 + MNXM735208  (cytosol_14)
   Genes: HLV39_RS00420 or HLV39_RS00495 or HLV39_RS05430 or HLV39_RS08530 or HLV39_RS12500 or HLV39_RS13475 or HLV39_RS13930

30400. MNXR97145_c14
   MNXM1 + MNXM73 + MNXM735047 → MNXM23 + MNXM286  (cytosol_14)
   Genes: HLV39_RS08380

30401. MNXR145232_c14
   MNXM23 + MNXM821 → MNXM728765  (cytosol_14)
   Genes: HLV39_RS05450

30402. MNXR139354_c14_r
   MNXM728765 → H2O + MNXM727306  (cytosol_14)
   Genes: HLV39_RS05440

30403. MNXR139354_c14
   H2O + MNXM727306 → MNXM728765  (cytosol_14)
   Genes: HLV39_RS05440

30404. MNXR145232_c14_r
   MNXM728765 → MNXM23 + MNXM821  (cytosol_14)
   Genes: HLV39_RS05450

30405. MNXR153417_c14
   MNXM1 + MNXM23 + MNXM739946 → MNXM13 + MNXM622  (cytosol_14)
   Genes: HLV39_RS13080

30406. MNXR102439_c14
   MNXM8 + MNXM759 + MNXM622 → MNXM1 + 2 H2O + MNXM9 + MNXM10 + MNXM13 + MNXM454  (cytosol_14)
   Genes: HLV39_RS13760 or (HLV39_RS00890 and HLV39_RS13760)

30407. rxn90081_c14
   MNXM1 + MNXM10 + cpd90013 → MNXM8 + cpd90014  (cytosol_14)
   Genes: HLV39_RS12615

30408. MNXR192410_c14
   MNXM8 + MNXM1107702 → MNXM1 + MNXM10 + MNXM455  (cytosol_14)
   Genes: HLV39_RS08520

30409. MNXR192000_c14
   MNXM1 + MNXM10 + 2 MNXM1107903 → H2O + MNXM8 + MNXM738430  (cytosol_14)
   Genes: HLV39_RS05865 and HLV39_RS08925 or HLV39_RS08930 and HLV39_RS05860

30410. MNXR155846_c14
   H2O + MNXM8 + MNXM464 → MNXM1 + MNXM10 + MNXM736417 + MNXM300  (cytosol_14)

30411. MNXR134937_c14
   MNXM1 + MNXM10 + MNXM8210 → MNXM8 + MNXM8209  (cytosol_14)
   Genes: HLV39_RS03150

30412. MNXR99475_c14
   MNXM8 + MNXM39 → MNXM10 + MNXM13  (cytosol_14)
   Genes: HLV39_RS11020 or (HLV39_RS11025 and HLV39_RS11030 and HLV39_RS11035)

30413. MNXR134941_c14
   MNXM1 + MNXM10 + MNXM8027 → MNXM8 + MNXM8026  (cytosol_14)
   Genes: HLV39_RS03150

30414. MNXR100060_c14
   H2O + MNXM8 + MNXM734590 → 2 MNXM1 + MNXM10 + MNXM222  (cytosol_14)
   Genes: HLV39_RS00495 or HLV39_RS05430 or HLV39_RS12500 or HLV39_RS13930

30415. MNXR134931_c14
   MNXM1 + MNXM10 + MNXM8197 → MNXM8 + MNXM8195  (cytosol_14)
   Genes: HLV39_RS03150

30416. MNXR157533_c14
   MNXM8 + MNXM1093004 → MNXM216 + MNXM1093002  (cytosol_14)

30417. MNXR157537_c14
   H2O + MNXM1093002 → MNXM1 + MNXM1104545 + MNXM1093004  (cytosol_14)
   Genes: HLV39_RS13355

30418. MNXR152012_c14
   H2O + MNXM1104545 → 2 MNXM1 + MNXM728294 + MNXM1104056  (cytosol_14)
   Genes: HLV39_RS02345 or HLV39_RS14400

30419. MNXR152015_c14_r
   MNXM1104056 + MNXM186 → MNXM733314 + MNXM739946  (cytosol_14)
   Genes: HLV39_RS06145

30420. MNXR152015_c14
   MNXM733314 + MNXM739946 → MNXM1104056 + MNXM186  (cytosol_14)
   Genes: HLV39_RS06145

30421. MNXR143595_c14_r
   MNXM1104056 + MNXM1108350 → MNXM256 + MNXM733314  (cytosol_14)
   Genes: HLV39_RS06145

30422. MNXR151559_c14_r
   MNXM726902 + MNXM256 → MNXM159 + MNXM1705  (cytosol_14)
   Genes: HLV39_RS12760 or HLV39_RS15705 and HLV39_RS15710

30423. MNXR145928_c14
   MNXM1024 + MNXM1705 → MNXM256 + MNXM730605  (cytosol_14)
   Genes: HLV39_RS00065

30424. MNXR142260_c14_r
   MNXM256 + MNXM740145 → MNXM1024 + MNXM739354  (cytosol_14)
   Genes: HLV39_RS06575 and HLV39_RS06570

30425. MNXR145849_c14
   MNXM1 + MNXM1024 + MNXM263 → MNXM13 + MNXM740469  (cytosol_14)
   Genes: HLV39_RS04185

30426. MNXR145034_c14_r
   MNXM1 + MNXM727276 + MNXM740469 → MNXM1277 + MNXM1104451  (cytosol_14)
   Genes: HLV39_RS04180

30427. MNXR145032_c14_r
   MNXM1277 + MNXM1104451 → MNXM727276 + MNXM740468  (cytosol_14)
   Genes: HLV39_RS04180 or HLV39_RS04185

30428. MNXR154387_c14
   MNXM3 + MNXM727276 + MNXM1092437 → MNXM11 + MNXM728294 + MNXM6018  (cytosol_14)
   Genes: HLV39_RS02910 or HLV39_RS06845

30429. MNXR162529_c14
   MNXM6018 → H2O + MNXM1094269  (cytosol_14)
   Genes: HLV39_RS09945

30430. MNXR156101_c14_r
   H2O + MNXM1094269 → MNXM1091845  (cytosol_14)
   Genes: HLV39_RS04235 or HLV39_RS03725

30431. MNXR156101_c14
   MNXM1091845 → H2O + MNXM1094269  (cytosol_14)
   Genes: HLV39_RS04235 or HLV39_RS03725

30432. MNXR162529_c14_r
   H2O + MNXM1094269 → MNXM6018  (cytosol_14)
   Genes: HLV39_RS09945

30433. MNXR162548_c14
   H2O + MNXM6018 → MNXM1 + MNXM727276 + MNXM1092437  (cytosol_14)
   Genes: HLV39_RS01170

30434. MNXR96800_c14
   2 MNXM1 + H2O + MNXM1243 → MNXM13 + MNXM729302 + MNXM118  (cytosol_14)
   Genes: HLV39_RS03660

30435. MNXR103334_c14
   H2O + MNXM735438 + MNXM118 → MNXM729302 + MNXM732620 + MNXM422  (cytosol_14)

30436. MNXR103470_c14
   MNXM422 → H2O + MNXM1880  (cytosol_14)

30437. MNXR114986_c14
   2 H2O + MNXM8 + MNXM1880 → 2 MNXM1 + MNXM192 + MNXM10  (cytosol_14)
   Genes: HLV39_RS00495 or HLV39_RS05430 or HLV39_RS08530 or HLV39_RS12500 or HLV39_RS13475

30438. MNXR134934_c14
   MNXM1 + MNXM10 + MNXM8015 → MNXM8 + MNXM6636  (cytosol_14)
   Genes: HLV39_RS03150

30439. MNXR111060_c14
   H2O + MNXM8 + MNXM1378 → 2 MNXM1 + MNXM10 + MNXM1406  (cytosol_14)

30440. MNXR134932_c14
   MNXM1 + MNXM10 + MNXM8220 → MNXM8 + MNXM8218  (cytosol_14)
   Genes: HLV39_RS03150

30441. MNXR145064_c14
   MNXM8 + MNXM731248 → MNXM1 + MNXM10 + MNXM731056  (cytosol_14)

30442. MNXR134947_c14
   MNXM1 + MNXM10 + MNXM8025 → MNXM8 + MNXM8023  (cytosol_14)
   Genes: HLV39_RS03150

30443. MNXR144972_c14
   H2O + MNXM8 + MNXM741173 → MNXM1 + MNXM10 + MNXM20 + MNXM729302  (cytosol_14)
   Genes: HLV39_RS09165

30444. MNXR134940_c14
   MNXM1 + MNXM10 + MNXM8019 → MNXM8 + MNXM6644  (cytosol_14)
   Genes: HLV39_RS03150

30445. MNXR100310_c14
   H2O + MNXM8 + MNXM435 → 2 MNXM1 + MNXM10 + MNXM732052  (cytosol_14)
   Genes: HLV39_RS00420 or HLV39_RS00495 or HLV39_RS05430 or HLV39_RS06605 or HLV39_RS12500 or HLV39_RS13930

30446. MNXR134945_c14
   MNXM1 + MNXM10 + MNXM8005 → MNXM8 + MNXM8006  (cytosol_14)
   Genes: HLV39_RS03150

30447. MNXR189650_c14
   MNXM8 + MNXM1105912 → MNXM1 + MNXM10 + MNXM1103802  (cytosol_14)
   Genes: HLV39_RS04235 or HLV39_RS12780

30448. MNXR134943_c14
   MNXM1 + MNXM10 + MNXM8196 → MNXM8 + MNXM8194  (cytosol_14)
   Genes: HLV39_RS03150

30449. MNXR158014_c14
   MNXM8 + MNXM1091847 → MNXM1 + MNXM10 + MNXM1091919  (cytosol_14)
   Genes: HLV39_RS04235 or HLV39_RS12780

30450. MNXR159055_c14
   MNXM727276 + MNXM1091919 → MNXM1104266 + MNXM1106135  (cytosol_14)
   Genes: HLV39_RS04230

30451. MNXR111536_c14
   MNXM1104266 + MNXM1106061 → MNXM727276 + MNXM739237  (cytosol_14)
   Genes: HLV39_RS04230 or HLV39_RS05650 or HLV39_RS10110 or HLV39_RS09930 or HLV39_RS09985 or HLV39_RS10090 or HLV39_RS10300 or HLV39_RS11605 or HLV39_RS12770 or HLV39_RS12785 and HLV39_RS09560

30452. MNXR154388_c14
   MNXM3 + MNXM727276 + MNXM1092470 → MNXM11 + MNXM728294 + MNXM1092469  (cytosol_14)
   Genes: HLV39_RS02910 or HLV39_RS06845

30453. MNXR162531_c14
   MNXM1092469 → H2O + MNXM1094272  (cytosol_14)
   Genes: HLV39_RS09945

30454. MNXR156105_c14_r
   H2O + MNXM1094272 → MNXM1091773  (cytosol_14)
   Genes: HLV39_RS04235 or HLV39_RS03725

30455. MNXR156105_c14
   MNXM1091773 → H2O + MNXM1094272  (cytosol_14)
   Genes: HLV39_RS04235 or HLV39_RS03725

30456. MNXR162531_c14_r
   H2O + MNXM1094272 → MNXM1092469  (cytosol_14)
   Genes: HLV39_RS09945

30457. MNXR162549_c14
   H2O + MNXM1092469 → MNXM1 + MNXM727276 + MNXM1092470  (cytosol_14)
   Genes: HLV39_RS01170

30458. MNXR145718_c14
   MNXM1 + MNXM738702 + MNXM1102150 → MNXM5 + MNXM1104393  (cytosol_14)
   Genes: HLV39_RS06125